Triacylglycerol Degradation TG(18:2(9Z,12Z)/18:2(9Z,12Z)/18:1(9Z)) (SMP0013094, PW013958)

Organism: Arabidopsis thaliana
Category: Metabolite Pathway / Metabolic

Reactions and transport
1. Water + TG(18:2(9Z,12Z)/18:2(9Z,12Z)/18:1(9Z)) => DG(18:2(9Z,12Z)/18:2(9Z,12Z)/0:0) + Oleic acid + Hydrogen Ion; enzyme: triacylglycerol lipase (SDP1); EC 3.1.1.3
2. DG(18:2(9Z,12Z)/18:2(9Z,12Z)/0:0) + Water => Linoleic acid + Hydrogen Ion + MG(0:0/18:2(9Z,12Z)/0:0); enzyme: diglyceride lipase (?); EC 3.1.1.34/3.1.1.79
3. MG(0:0/18:2(9Z,12Z)/0:0) => MG(18:2(9Z,12Z)/0:0/0:0); spontaneous
4. Water + MG(18:2(9Z,12Z)/0:0/0:0) => Glycerol + Linoleic acid + Hydrogen Ion; enzyme: acylhydrolase (DSEL); EC 3.1.1.23
5. Glycerol + Adenosine triphosphate <=> Adenosine diphosphate + Hydrogen Ion + Glycerol 3-phosphate; enzyme: glycerol kinase (NHO1); EC 2.7.1.30
6. Transport: Glycerol 3-phosphate [Cytosol] => Glycerol 3-phosphate [Mitochondrial Inner Membrane]; transporter: glycerol 3-phosphate transporter (?)
7. Glycerol 3-phosphate + an electron-transfer quinone => Glycerone phosphate + electron-transfer quinol; enzyme: glycerol-3-phosphate dehydrogenase (SDP6); EC 1.1.5.3

Linked pathways
diacylglycerol and triacylglycerol biosynthesis via TG(18:2(9Z,12Z)/18:2(9Z,12Z)/18:1(9Z))

Proteins
glycerol kinase (NHO1, Q9M8L4); acylhydrolase (DSEL, O49523); glycerol 3-phosphate transporter (?, Z0Z000); glycerol-3-phosphate dehydrogenase (SDP6, Q9SS48); diglyceride lipase (?, Z0Z000); triacylglycerol lipase (SDP1, Q9LZA6)

Metabolites
Adenosine diphosphate; Adenosine triphosphate; DG(18:2(9Z,12Z)/18:2(9Z,12Z)/0:0); Glycerol; Glycerol 3-phosphate; Glycerone phosphate; Hydrogen Ion; Linoleic acid; MG(0:0/18:2(9Z,12Z)/0:0); MG(18:2(9Z,12Z)/0:0/0:0); Oleic acid; TG(18:2(9Z,12Z)/18:2(9Z,12Z)/18:1(9Z)); Water; an electron-transfer quinone; electron-transfer quinol

Summary
In higher plants, the primary seed storage reserve is triacylglycerol rather than carbohydrates. Thus, triacylglycerol degradation is an important pathway from which plants obtain energy for growth. First, triacylglycerol lipase, an enzyme localized to the oil body (storage vacuole) membrane, catalyzes the conversion of a triglyceride into a 1,2-diglyceride. Second, the predicted enzyme diglyceride lipase (coloured orange in the image) is theorized to catalyze the conversion of a 1,2-diglyceride iinto a 2-acylglycerol. Third, a 2-acylglycerol is spontaneously converted into a 1-monoglyceride. Fourth, acylhydrolase catalyzes the conversion of a 1-monoglyceride into glycerol. Fifth, glycerol kinase catalyzes the conversion of glycerol into glycerol 3-phosphate. Sixth, glycerol-3-phosphate dehydrogenase (coloured dark green in the image), localized to the mitochondrial inner membrane, catalyzes the conversion of glycerol 3-phosphate into glycerone phosphate.

References
PMID 22303259, PMID 21477884, PMID 14756771, PMID 12586344, PMID 11130712, PMID 27862469, PMID 11130713